# Novobiocin biosynthesis - Francisella tularensis subsp. novicida F6168
KEGG pathway ftd00401
Organism: Francisella tularensis subsp. novicida F6168 (Prokaryotes > Bacteria > other Gammaproteobacteria > Francisella)
Projected from a reference pathway through KEGG orthologs, so not all of it need apply to this organism.
Class: Metabolism > Biosynthesis of other secondary metabolites

Reactions:
L-Tyrosine <=> 3-(4-Hydroxyphenyl)pyruvate. L-Tyrosine + 2-Oxoglutarate <=> 3-(4-Hydroxyphenyl)pyruvate + L-Glutamate (R00734, EC 2.6.1.1). Catalysed by aspartate aminotransferase: AS84_762, AS84_1367, AS84_290.
Prephenate => 3-(4-Hydroxyphenyl)pyruvate. Prephenate + NAD+ <=> 3-(4-Hydroxyphenyl)pyruvate + CO2 + NADH + H+ (R01728, EC 1.3.1.12). Catalysed by prephenate dehydrogenase: AS84_660.
